One subsystem of Path2Models BMID000000141495, a genome-scale metabolic model of Bifidobacterium animalis subsp. lactis (strain BB-12): 10 reactions and 15 genes.
The model assigns no subsystems; reactions are grouped by the KEGG pathway of their KEGG reaction, so a group may be only a fragment of its pathway. Arrows are two-way because the pipeline did not curate directions.

reaction | equation | compartment | EC | gene rule | PMID
D-fructose-1,6-bisphosphate D-glyceraldehyde-3-phosphate-lyase (glycerone-phosphate-forming) | D-fructofuranose 1,6-bisphosphate(4-) <=> D-glyceraldehyde 3-phosphate + glycerone phosphate | intracellular | 4.1.2.13 | BIF_01437 | -
3-Phosphoserine:2-oxoglutarate aminotransferase | 2-oxoglutarate + O-phospho-L-serine <=> 3-phospho-hydroxypyruvate + L-glutamate | intracellular | 2.6.1.52 | BIF_01399 | -
3-Phospho-D-glycerate:NAD+ 2-oxidoreductase | H(+) + NADH(2-) + 3-phospho-hydroxypyruvate <=> 3-phospho-D-glycerate + NAD(+) | intracellular | 1.1.1.95 | BIF_01365 | -
2-Phospho-D-glycerate 2,3-phosphomutase | 3-phospho-D-glycerate <=> 2-phospho-D-glycerate | intracellular | 5.4.2.1, 5.4.2.4 | BIF_00391 or BIF_00415 or BIF_01127 or BIF_01682 or BIF_01798 | -
2-phospho-D-glycerate hydro-lyase (phosphoenolpyruvate-forming) | H2O + phosphoenolpyruvate <=> 2-phospho-D-glycerate | intracellular | 4.2.1.11 | BIF_01197 | -
acetyl-CoA:phosphate acetyltransferase | CoA + acetyl phosphate(2-) <=> acetyl-CoA(4-) + phosphate | intracellular | 2.3.1.8 | BIF_00008 | -
pyruvate:ferredoxin 2-oxidoreductase (CoA-acetylating) | H(+) + CO(2) + reduced ferredoxin + acetyl-CoA(4-) <=> CoA + oxidized ferredoxin + pyruvate | intracellular | 1.2.7.-, 1.2.7.1 | BIF_00155 or BIF_01803 | -
ATP:pyruvate,water phosphotransferase | H2O + pyruvate + ATP <=> 2 H(+) + AMP + phosphoenolpyruvate + phosphate | intracellular | 2.7.9.2 | BIF_00125 | -
phosphate:oxaloacetate carboxy-lyase (adding phosphate;phosphoenolpyruvate-forming) | H(+) + oxaloacetate + phosphate <=> CO(2) + H2O + phosphoenolpyruvate | intracellular | 4.1.1.31 | BIF_01297 | -
ATP:acetate phosphotransferase | acetyl phosphate(2-) + ADP <=> acetate + ATP | intracellular | 2.7.2.1, 2.7.2.15 | BIF_00693 | -

Subsystem: Methane metabolism